De Novo Triacylglycerol Biosynthesis TG(20:4(5Z,8Z,11Z,14Z)/22:6(4Z,7Z,10Z,13Z,16Z,19Z)/24:1(15Z)) (SMP0068114, PW069124)

Organism: Mus musculus
Category: Metabolic

Description
A triglyceride (TG, triacylglycerol, TAG, or triacylglyceride) is an ester derived from glycerol and three fatty acids. Triglycerides are the main constituents of body fat in humans and other animals, as well as vegetable fat. They are also present in the blood to enable the bidirectional transference of adipose fat and blood glucose from the liver, and are a major component of human skin oils (Wikipedia). De novo biosynthesis of triglycerides is also known as the phosphatidic acid pathway, and it is mainly associated with the liver and adipose tissue. All membrane-localized enzymes are coloured dark green in the image. First, dihydroxyacetone phosphate (or glycerone phosphate) from glycolysis is used by the cytosolic enzyme glycerol-3-phosphate dehydrogenase [NAD(+)] to synthesize sn-glycerol 3-phosphate. Second, the mitochondrial outer membrane enzyme glycerol-3-phosphate acyltransferase esterifies an acyl-group to the sn-1 position of sn-glycerol 3-phosphate to form 1-acyl-sn-glycerol 3-phosphate (lysophosphatidic acid or LPA). The next three steps are localized to the endoplasmic reticulum membrane. The enzyme 1-acyl-sn-glycerol-3-phosphate acyltransferase converts LPA into phosphatidic acid (1,2-diacyl-sn-glycerol 3-phosphate) by esterifying an acyl-group to the sn-2 position of the glycerol backbone. Next, magnesium-dependent phosphatidate phosphatase catalyzes the conversion of phosphatidic acid into diacylglycerol. Last, the enzyme diacylglycerol O-acyltransferase synthesizes triacylglycerol from diacylglycerol and a fatty acyl-CoA.

Proteins
Diacylglycerol O-acyltransferase 1 (Dgat1, Q9Z2A7); Glycerol-3-phosphate acyltransferase 1, mitochondrial (Gpam, Q61586); Phosphatidate phosphatase LPIN1 (Lpin1, Q91ZP3); 1-acyl-sn-glycerol-3-phosphate acyltransferase beta (Agpat2, Q8K3K7); Glycerol-3-phosphate dehydrogenase [NAD(+)], cytoplasmic (Gpd1, P13707)

Metabolites
Arachidonyl-CoA; Coenzyme A; DG(20:4(5Z,8Z,11Z,14Z)/22:6(4Z,7Z,10Z,13Z,16Z,19Z)/0:0); Dihydroxyacetone phosphate; Docosahexaenoyl-CoA; Glycerol 3-phosphate; Hydrogen Ion; LPA(20:4(5Z,8Z,11Z,14Z)/0:0); NAD; NADH; Nervonoyl-CoA; PA(20:4(5Z,8Z,11Z,14Z)/22:6(4Z,7Z,10Z,13Z,16Z,19Z)); Phosphate; TG(20:4(5Z,8Z,11Z,14Z)/22:6(4Z,7Z,10Z,13Z,16Z,19Z)/24:1(15Z)); Water

Reactions
1. NADH + Dihydroxyacetone phosphate + Hydrogen Ion => NAD + Glycerol 3-phosphate; catalyst: Glycerol-3-phosphate dehydrogenase [NAD(+)], cytoplasmic (Gpd1)
2. Arachidonyl-CoA + Glycerol 3-phosphate => Coenzyme A + LPA(20:4(5Z,8Z,11Z,14Z)/0:0); catalyst: Glycerol-3-phosphate acyltransferase 1, mitochondrial (Gpam)
3. Transport: LPA(20:4(5Z,8Z,11Z,14Z)/0:0) [Mitochondrial Outer Membrane] => LPA(20:4(5Z,8Z,11Z,14Z)/0:0) [Endoplasmic Reticulum Membrane]
4. Docosahexaenoyl-CoA + LPA(20:4(5Z,8Z,11Z,14Z)/0:0) => Coenzyme A + PA(20:4(5Z,8Z,11Z,14Z)/22:6(4Z,7Z,10Z,13Z,16Z,19Z)); catalyst: 1-acyl-sn-glycerol-3-phosphate acyltransferase beta (Agpat2)
5. Water + PA(20:4(5Z,8Z,11Z,14Z)/22:6(4Z,7Z,10Z,13Z,16Z,19Z)) => DG(20:4(5Z,8Z,11Z,14Z)/22:6(4Z,7Z,10Z,13Z,16Z,19Z)/0:0) + Phosphate; catalyst: Phosphatidate phosphatase LPIN1 (Lpin1)
6. Nervonoyl-CoA + DG(20:4(5Z,8Z,11Z,14Z)/22:6(4Z,7Z,10Z,13Z,16Z,19Z)/0:0) => Coenzyme A + TG(20:4(5Z,8Z,11Z,14Z)/22:6(4Z,7Z,10Z,13Z,16Z,19Z)/24:1(15Z)); catalyst: Diacylglycerol O-acyltransferase 1 (Dgat1)

Linked pathways
Glycolysis via Dihydroxyacetone phosphate